One subsystem of AGORA2 Bacteroides dorei CL02T12C06, a genome-scale metabolic model of Bacteroides dorei CL02T12C06, version 2.01: 7 reactions and 55 genes.

1. N-Acetyl-D-galactosaminyl-(N-acetylneuraminyl)-D-galactosyl-D-glucosylceramide Hydrolase
   N-Acetyl-D-galactosaminyl-1,4-beta-N-acetylneuraminyl-2,3-alpha-D- galactosyl-1,4-beta-D-glucosylceramide + Water <=> N-acetylneuraminate + GA2  (cytosol)
   Genes: HMPREF1064_RS14345 or WP_007846028.1 or WP_007848232.1 or HMPREF1064_RS15800

2. (N-Acetylneuraminyl)-D-galactosyl-D-glucosylceramide hydrolase
   beta-D-Galactosyl-1,4-beta-D-glucosylceramide + N-acetylneuraminate <=> alpha-N-acetylneuraminosyl-(2->3)-beta-D-galactosyl-(1->4)-beta-D-glucosylceramide(1-) + Water  (cytosol)
   Genes: HMPREF1064_RS15800 or WP_007848232.1 or HMPREF1064_RS14345 or WP_007846028.1

3. beta-D-Galactosyl-1,4-beta-D-glucosylceramide galactohydrolase
   beta-D-Galactosyl-1,4-beta-D-glucosylceramide + Water <=> D-Galactose + D-glucosyl-N-acylsphingosine  (cytosol)
   Genes: HMPREF1064_RS04890 or HMPREF1064_RS23330 or HMPREF1064_RS10515 or HMPREF1064_RS15765 or HMPREF1064_RS03910 or HMPREF1064_RS13415 or HMPREF1064_RS02860 or WP_007846865.1 or HMPREF1064_RS16245 or HMPREF1064_RS05375 or HMPREF1064_RS14535 or HMPREF1064_RS05590 or WP_007848806.1 or HMPREF1064_RS02705 or WP_007845544.1 or HMPREF1064_RS03020 or HMPREF1064_RS02805 or HMPREF1064_RS15705 or HMPREF1064_RS14655 or HMPREF1064_RS22065 or WP_007845969.1 or WP_008674470.1 or HMPREF1064_RS19290 or HMPREF1064_RS19510 or HMPREF1064_RS02810 or WP_007845996.1 or WP_007848539.1 or WP_007845072.1 or WP_007846824.1 or HMPREF1064_RS14645 or HMPREF1064_RS18640 or WP_007848161.1 or HMPREF1064_RS02840 or HMPREF1064_RS04400 or WP_007845065.1 or WP_007848267.1 or HMPREF1064_RS03025 or HMPREF1064_RS17115 or WP_007846246.1 or WP_007850976.1 or HMPREF1064_RS22060 or HMPREF1064_RS14650 or HMPREF1064_RS23065 or WP_007847900.1 or HMPREF1064_RS22015 or WP_007848622.1 or WP_008674159.1

4. beta-D-Galactosyl-1,4-beta-D-glucosylceramide galactohydrolase
   beta-D-Galactosyl-1,4-beta-D-glucosylceramide + Water <=> beta D-Galactose + D-glucosyl-N-acylsphingosine  (cytosol)
   Genes: HMPREF1064_RS23065 or WP_007847900.1 or HMPREF1064_RS22015 or WP_007848622.1 or WP_008674159.1 or WP_007846246.1 or WP_007850976.1 or HMPREF1064_RS22060 or HMPREF1064_RS14650 or HMPREF1064_RS18640 or WP_007848161.1 or HMPREF1064_RS02840 or HMPREF1064_RS04400 or WP_007845065.1 or WP_007848267.1 or HMPREF1064_RS17115 or HMPREF1064_RS03025 or HMPREF1064_RS02810 or WP_007845996.1 or WP_007848539.1 or WP_007845072.1 or WP_007846824.1 or HMPREF1064_RS14645 or HMPREF1064_RS14655 or HMPREF1064_RS22065 or WP_007845969.1 or WP_008674470.1 or HMPREF1064_RS19290 or HMPREF1064_RS19510 or HMPREF1064_RS05590 or WP_007845544.1 or WP_007848806.1 or HMPREF1064_RS02705 or HMPREF1064_RS03020 or HMPREF1064_RS02805 or HMPREF1064_RS15705 or HMPREF1064_RS03910 or HMPREF1064_RS13415 or HMPREF1064_RS15765 or HMPREF1064_RS02860 or WP_007846865.1 or HMPREF1064_RS05375 or HMPREF1064_RS16245 or HMPREF1064_RS14535 or HMPREF1064_RS04890 or HMPREF1064_RS23330 or HMPREF1064_RS10515

5. Sphingomyelin Phosphodiesterase, EC 3.1.4.12
   Water + sphingomyelin betaine => choline phosphate(1-) + N-acylsphingosine + proton  (cytosol)
   Genes: HMPREF1064_RS22445 or GKD17_RS08125

6. Sialidase, Cytosol (Neu2)
   N-acetylneuraminosyl-D-galactosyl-N-acetyl-D-galactosaminyl-(N-acetylneuraminosyl)-D-galactosyl-D-glucosylceramide dianion + Water => N-acetylneuraminate + ganglioside GM1  (cytosol)
   Genes: WP_007846028.1 or HMPREF1064_RS14345 or HMPREF1064_RS15800 or WP_007848232.1

7. Sulfatide sulfohydrolase
   Galactosylceramidesulfate + Water <=> D-galactosyl-N-acylsphingosine + 2 proton + sulfate  (cytosol)
   Genes: HMPREF1064_RS16485 or WP_007851033.1

Genes: HMPREF1064_RS14345, WP_007846028.1, WP_007848232.1, HMPREF1064_RS15800, HMPREF1064_RS04890, HMPREF1064_RS23330, HMPREF1064_RS10515, HMPREF1064_RS15765, HMPREF1064_RS03910, HMPREF1064_RS13415, HMPREF1064_RS02860, WP_007846865.1, HMPREF1064_RS16245, HMPREF1064_RS05375, HMPREF1064_RS14535, HMPREF1064_RS05590, WP_007848806.1, HMPREF1064_RS02705, WP_007845544.1, HMPREF1064_RS03020, HMPREF1064_RS02805, HMPREF1064_RS15705, HMPREF1064_RS14655, HMPREF1064_RS22065, WP_007845969.1, WP_008674470.1, HMPREF1064_RS19290, HMPREF1064_RS19510, HMPREF1064_RS02810, WP_007845996.1, WP_007848539.1, WP_007845072.1, WP_007846824.1, HMPREF1064_RS14645, HMPREF1064_RS18640, WP_007848161.1, HMPREF1064_RS02840, HMPREF1064_RS04400, WP_007845065.1, WP_007848267.1, HMPREF1064_RS03025, HMPREF1064_RS17115, WP_007846246.1, WP_007850976.1, HMPREF1064_RS22060, HMPREF1064_RS14650, HMPREF1064_RS23065, WP_007847900.1, HMPREF1064_RS22015, WP_007848622.1, WP_008674159.1, HMPREF1064_RS22445, GKD17_RS08125, HMPREF1064_RS16485, WP_007851033.1

Subsystem: Sphingolipid metabolism